Rhodosporidium toruloides-GEM_v1.3.0 (SysBioChalmers/MESBcourse): gamma-linolenate biosynthesis II (animals)
Organism: Rhodotorula toruloides NP11
6 reactions and 4 genes.
The model file names no subsystems; reactions are grouped by the subsystem or pathway that their identifiers have in BiGG, VMH, KEGG or MetaCyc, so a group may be only a fragment of its pathway.

- linoleate + coenzyme A + ATP -> linoleoyl-CoA + AMP + diphosphate in the endoplasmic reticulum membrane. fatty-acid--CoA ligase (linoleate), endoplasmic reticulum membrane, encoded by RHTO_00058.
- linoleate + coenzyme A + ATP -> linoleoyl-CoA + AMP + diphosphate in the endoplasmic reticulum membrane. fatty-acid--CoA ligase (linoleate), endoplasmic reticulum membrane, encoded by RHTO_04350.
- linoleate + coenzyme A + ATP -> linoleoyl-CoA + diphosphate + AMP in the lipid particle. fatty-acid--CoA ligase (linoleate), lipid particle, encoded by RHTO_00058.
- linoleate + coenzyme A + ATP -> linoleoyl-CoA + diphosphate + AMP in the lipid particle. fatty-acid--CoA ligase (linoleate), lipid particle, encoded by RHTO_04350.
- linoleate + ATP + coenzyme A -> linoleoyl-CoA + AMP + diphosphate in the peroxisome. fatty-acid--CoA ligase (linoleate), peroxisome, encoded by RHTO_04941.
- linoleate + ATP + coenzyme A -> linoleoyl-CoA + AMP + diphosphate in the peroxisome. fatty-acid--CoA ligase (linoleate), peroxisome, encoded by RHTO_04957.